# Pinene, camphor and geraniol degradation - Klebsiella pneumoniae subsp. pneumoniae KPR0928
KEGG pathway kpq00907
Organism: Klebsiella pneumoniae subsp. pneumoniae KPR0928 (Prokaryotes > Bacteria > Enterobacteria > Klebsiella)
Projected from a reference pathway through KEGG orthologs, so not all of it need apply to this organism.
Class: Metabolism > Metabolism of terpenoids and polyketides

## Reactions
  Geraniol => Geranial. Geraniol + NADP+ <=> Geranial + NADPH + H+ (R03581, EC 1.1.1.183). Catalysed by alcohol/geraniol dehydrogenase (NADP+): KPR0928_02765.
  7-Methyl-3-oxo-6-octenoyl-CoA => 5-Methylhex-4-enoyl-CoA. 7-Methyl-3-oxo-6-octenoyl-CoA + CoA <=> 5-Methylhex-4-enoyl-CoA + Acetyl-CoA (R08091, EC 2.3.1.16). Catalysed by acetyl-CoA acyltransferase: fadA (KPR0928_00985), fadI (KPR0928_18525).
  (2E)-5-Methylhexa-2,4-dienoyl-CoA => 3-Hydroxy-5-methylhex-4-enoyl-CoA. (2E)-5-Methylhexa-2,4-dienoyl-CoA + H2O <=> 3-Hydroxy-5-methylhex-4-enoyl-CoA (R08093, EC 4.2.1.17). Catalysed by enoyl-CoA hydratase: KPR0928_11895; 3-hydroxyacyl-CoA dehydrogenase / enoyl-CoA hydratase / 3-hydroxybutyryl-CoA epimerase: fadJ (KPR0928_18520); 3-hydroxyacyl-CoA dehydrogenase / enoyl-CoA hydratase / 3-hydroxybutyryl-CoA epimerase / enoyl-CoA isomerase: fadB (KPR0928_00990).
  3-Hydroxy-5-methylhex-4-enoyl-CoA => 5-Methyl-3-oxo-4-hexenoyl-CoA. 3-Hydroxy-5-methylhex-4-enoyl-CoA + NAD+ <=> 5-Methyl-3-oxo-4-hexenoyl-CoA + NADH + H+ (R08094, EC 1.1.1.35). Catalysed by 3-hydroxyacyl-CoA dehydrogenase / enoyl-CoA hydratase / 3-hydroxybutyryl-CoA epimerase: fadJ; 3-hydroxyacyl-CoA dehydrogenase / enoyl-CoA hydratase / 3-hydroxybutyryl-CoA epimerase / enoyl-CoA isomerase: fadB.
  5-Methyl-3-oxo-4-hexenoyl-CoA => 3-Methylcrotonyl-CoA. 5-Methyl-3-oxo-4-hexenoyl-CoA + CoA <=> 3-Methylcrotonyl-CoA + Acetyl-CoA (R08095, EC 2.3.1.16). Catalysed by acetyl-CoA acyltransferase: fadA, fadI.
  cis-2-Methyl-5-isopropylhexa-2,5-dienoyl-CoA => 3-Hydroxy-2,6-dimethyl-5-methylene-heptanoyl-CoA. cis-2-Methyl-5-isopropylhexa-2,5-dienoyl-CoA + H2O <=> 3-Hydroxy-2,6-dimethyl-5-methylene-heptanoyl-CoA (R06411, EC 4.2.1.17). Catalysed by enoyl-CoA hydratase: KPR0928_11895; 3-hydroxyacyl-CoA dehydrogenase / enoyl-CoA hydratase / 3-hydroxybutyryl-CoA epimerase: fadJ; 3-hydroxyacyl-CoA dehydrogenase / enoyl-CoA hydratase / 3-hydroxybutyryl-CoA epimerase / enoyl-CoA isomerase: fadB.
  trans-2-Methyl-5-isopropylhexa-2,5-dienoyl-CoA => 3-Hydroxy-2,6-dimethyl-5-methylene-heptanoyl-CoA. trans-2-Methyl-5-isopropylhexa-2,5-dienoyl-CoA + H2O <=> 3-Hydroxy-2,6-dimethyl-5-methylene-heptanoyl-CoA (R06412, EC 4.2.1.17). Catalysed by enoyl-CoA hydratase: KPR0928_11895; 3-hydroxyacyl-CoA dehydrogenase / enoyl-CoA hydratase / 3-hydroxybutyryl-CoA epimerase: fadJ; 3-hydroxyacyl-CoA dehydrogenase / enoyl-CoA hydratase / 3-hydroxybutyryl-CoA epimerase / enoyl-CoA isomerase: fadB.
  Nerol => cis-Citral. Nerol + NADP+ <=> cis-Citral + NADPH + H+ (R08083, EC 1.1.1.183). Catalysed by alcohol/geraniol dehydrogenase (NADP+): KPR0928_02765.
